Reactions with no subsystem in an organism or community that the file does not name
Subsystem of bin42.mdl (vicru93/Community-scale-metabolic-modelling-in-AD), a genome-scale metabolic model of an organism or community that the file does not name. It holds 113 reactions and 244 genes.

1. FACOAL160(ISO), EC 6.2.1.3
   ATP + CoA + fa6 => PPi + AMP + fa6coa  (cytosol)
   Genes: bin42.fa_assembly.RAST.CDS.1981_mRNA and bin42.fa_assembly.RAST.CDS.1630_mRNA and bin42.fa_assembly.RAST.CDS.589 and bin42.fa_assembly.RAST.CDS.589_mRNA and bin42.fa_assembly.RAST.CDS.1779 and bin42.fa_assembly.RAST.CDS.1013 and bin42.fa_assembly.RAST.CDS.266_mRNA and bin42.fa_assembly.RAST.CDS.1981 and bin42.fa_assembly.RAST.CDS.1013_mRNA and bin42.fa_assembly.RAST.CDS.1779_mRNA and bin42.fa_assembly.RAST.CDS.1630 and bin42.fa_assembly.RAST.CDS.266

2. [Acyl-carrier-protein] acetyltransferase
   CoA + Myristoyl-ACP <=> Myristoyl-CoA + ACP  (cytosol)
   Genes: bin42.fa_assembly.RAST.CDS.2402_mRNA and bin42.fa_assembly.RAST.CDS.755_mRNA and bin42.fa_assembly.RAST.CDS.2402 and bin42.fa_assembly.RAST.CDS.755

3. GramNegativeBiomass
   0.0121667 DNA + 0.544167 Protein + 0.191167 mRNA + 0.00160004 CoA + 0.00160004 ACP + 0.00160004 NAD + 0.00160004 NADP + 0.00160004 K+ + 0.00160004 Mg + 0.00160004 fe3 + 0.00160004 Ca2+ + 0.00160004 Cl- + 0.00160004 Co2+ + 0.00160004 Cu2+ + 0.00160004 FAD + 0.00160004 Fe2+ + 0.00160004 Mn2+ + 0.00160004 Sulfate + 0.00160004 Zn2+ + 0.00160004 Pyridoxal phosphate + 0.00160004 Riboflavin + 0.00160004 S-Adenosyl-L-methionine + 0.00160004 10-Formyltetrahydrofolate + 0.00160004 Tetrahydrofolate + 0.00160004 5-Methyltetrahydrofolate + 0.00160004 GSH + 0.00160004 Heme + 0.00160004 Siroheme + 0.00160004 Spermidine + 0.00160004 Putrescine + 0.00160004 TPP + 0.00160004 Ubiquinone-8 + 0.00160004 2-Demethylmenaquinone 8 + 0.00160004 Menaquinone 8 + 0.00160004 Calomide + 0.0248035 Stearoylcardiolipin (B. subtilis) + 0.0248035 Phosphatidylglycerol dioctadecanoyl + 0.0248035 phosphatidylethanolamine dioctadecanoyl + 0.0320793 Lauroyl-KDO2-lipid IV(A) + 0.0320793 Bactoprenyl diphosphate + 0.0320793 Peptidoglycan polymer (n subunits) + 40 ATP + 40 H2O => 0.00160004 apo-ACP + 39.9984 Phosphate + 0.00160004 Dimethylbenzimidazole + 0.00160004 Cobinamide + 0.0320793 Peptidoglycan polymer (n-1 subunits) + 40 ADP + 40 H+ + Biomass  (cytosol)

4. Peptidoglycan subunit synthesis
   Undecaprenyl-diphospho-N-acetylmuramoyl--N-acetylglucosamine-L-ala-D-glu-meso-2-6-diaminopimeloyl-D-ala-D-ala + Peptidoglycan polymer (n-1 subunits) <=> Bactoprenyl diphosphate + Peptidoglycan polymer (n subunits)  (cytosol)
   Genes: bin42.fa_assembly.RAST.CDS.1057 and bin42.fa_assembly.RAST.CDS.213

5. stearoyl-cardiolipin synthase
   2 Phosphatidylglycerol dioctadecanoyl <=> Glycerol + Stearoylcardiolipin (B. subtilis)  (cytosol)
   Genes: bin42.fa_assembly.RAST.CDS.2264_mRNA and bin42.fa_assembly.RAST.CDS.2264

6. isoheptadecanoyl-cardiolipin synthase
   2 Diisoheptadecanoylphosphatidylglycerol <=> Glycerol + Isoheptadecanoylcardiolipin (B. subtilis)  (cytosol)
   Genes: bin42.fa_assembly.RAST.CDS.2264_mRNA and bin42.fa_assembly.RAST.CDS.2264

7. anteisoheptadecanoyl-cardiolipin synthase
   2 Dianteisoheptadecanoylphosphatidylglycerol <=> Glycerol + Anteisoheptadecanoylcardiolipin (B. subtilis)  (cytosol)
   Genes: bin42.fa_assembly.RAST.CDS.2264_mRNA and bin42.fa_assembly.RAST.CDS.2264

8. myristoyl-cardiolipin synthase
   2 Phosphatidylglycerol ditetradecanoyl <=> Glycerol + Myristoylcardiolipin (B. subtilis)  (cytosol)
   Genes: bin42.fa_assembly.RAST.CDS.2264_mRNA and bin42.fa_assembly.RAST.CDS.2264

9. isohexadecanoyl-cardiolipin synthase
   2 Diisohexadecanoylphosphatidylglycerol <=> Glycerol + Isohexadecanoylcardiolipin (B. subtilis)  (cytosol)
   Genes: bin42.fa_assembly.RAST.CDS.2264_mRNA and bin42.fa_assembly.RAST.CDS.2264

10. isopentadecanoyl-cardiolipin synthase
   2 Diisopentadecanoylphosphatidylglycerol <=> Glycerol + Isopentadecanoylcardiolipin (B. subtilis)  (cytosol)
   Genes: bin42.fa_assembly.RAST.CDS.2264_mRNA and bin42.fa_assembly.RAST.CDS.2264

11. palmitoyl-cardiolipin synthase
   2 Phosphatidylglycerol dihexadecanoyl <=> Glycerol + Palmitoylcardiolipin (B. subtilis)  (cytosol)
   Genes: bin42.fa_assembly.RAST.CDS.2264_mRNA and bin42.fa_assembly.RAST.CDS.2264

12. isotetradecanoyl-cardiolipin synthase
   2 Diisotetradecanoylphosphatidylglycerol <=> Glycerol + Isotetradecanoylcardiolipin (B. subtilis)  (cytosol)
   Genes: bin42.fa_assembly.RAST.CDS.2264_mRNA and bin42.fa_assembly.RAST.CDS.2264

13. anteisopentadecanoyl-cardiolipin synthase
   2 Dianteisopentadecanoylphosphatidylglycerol <=> Glycerol + Anteisopentadecanoylcardiolipin (B. subtilis)  (cytosol)
   Genes: bin42.fa_assembly.RAST.CDS.2264_mRNA and bin42.fa_assembly.RAST.CDS.2264

14. isohexadecanoyl-phosphatidate cytidylyltransferase, EC 2.7.7.41
   CTP + 1,2-diisohexadecanoyl-sn-glycerol 3-phosphate => PPi + H+ + CDP-1,2-diisohexadecanoylglycerol  (cytosol)
   Genes: bin42.fa_assembly.RAST.CDS.1812 and bin42.fa_assembly.RAST.CDS.1812_mRNA

15. isohexadecanoyl-CDPdiacylglycerol-serine O-phosphatidyltransferase, EC 2.7.8.8
   L-Serine + CDP-1,2-diisohexadecanoylglycerol => CMP + 2 H+ + Diisohexadecanoylphosphatidylserine  (cytosol)
   Genes: bin42.fa_assembly.RAST.CDS.1916 and bin42.fa_assembly.RAST.CDS.1916_mRNA

16. Gly-Phe aminopeptidase, EC 3.4.11.2
   H2O + Gly-Phe <=> Glycine + L-Phenylalanine  (cytosol)
   Genes: bin42.fa_assembly.RAST.CDS.1312_mRNA and bin42.fa_assembly.RAST.CDS.1312

17. aminopeptidase, EC 3.4.13.18
   H2O + L-alanylglycine <=> Glycine + L-Alanine  (cytosol)
   Genes: bin42.fa_assembly.RAST.CDS.1312_mRNA and bin42.fa_assembly.RAST.CDS.1312

18. Gly-Try aminopeptidase, EC 3.4.11.2
   H2O + Gly-Tyr <=> Glycine + L-Tyrosine  (cytosol)
   Genes: bin42.fa_assembly.RAST.CDS.1312_mRNA and bin42.fa_assembly.RAST.CDS.1312

19. aminopeptidase, EC 3.4.13.18
   H2O + Gly-Gln <=> Glycine + L-Glutamine  (cytosol)
   Genes: bin42.fa_assembly.RAST.CDS.1312_mRNA and bin42.fa_assembly.RAST.CDS.1312

20. Gly-Cys aminopeptidase, EC 3.4.11.2
   H2O + Gly-Cys <=> Glycine + L-Cysteine  (cytosol)
   Genes: bin42.fa_assembly.RAST.CDS.1312_mRNA and bin42.fa_assembly.RAST.CDS.1312

21. Protein synthesis (B. subtilis)
   0.388589 L-Glutamate + 27.685 H2O + 35.595 ATP + 0.904338 Glycine + 0.759012 L-Alanine + 0.506271 L-Lysine + 0.356206 L-Aspartate + 0.437557 L-Arginine + 0.388589 L-Glutamine + 0.318295 L-Serine + 0.226677 L-Methionine + 0.0837204 L-Tryptophan + 0.274066 L-Phenylalanine + 0.21404 L-Tyrosine + 0.135058 L-Cysteine + 0.665814 L-Leucine + 0.140587 L-Histidine + 0.326983 L-Proline + 0.356206 L-Asparagine + 0.624744 L-Valine + 0.374372 L-Threonine + 0.428869 L-Isoleucine => Protein + 35.595 ADP + 35.595 Phosphate + 35.595 H+  (cytosol)
   Genes: bin42.fa_assembly.RAST.CDS.251_mRNA and bin42.fa_assembly.RAST.CDS.86_mRNA and bin42.fa_assembly.RAST.CDS.135_mRNA and bin42.fa_assembly.RAST.CDS.2158 and bin42.fa_assembly.RAST.CDS.1857_mRNA and bin42.fa_assembly.RAST.CDS.1517 and bin42.fa_assembly.RAST.CDS.2051_mRNA and bin42.fa_assembly.RAST.CDS.567_mRNA and bin42.fa_assembly.RAST.CDS.1739 and bin42.fa_assembly.RAST.CDS.382 and bin42.fa_assembly.RAST.CDS.251 and bin42.fa_assembly.RAST.CDS.2045_mRNA and bin42.fa_assembly.RAST.CDS.1563_mRNA and bin42.fa_assembly.RAST.CDS.854 and bin42.fa_assembly.RAST.CDS.136 and bin42.fa_assembly.RAST.CDS.382_mRNA and bin42.fa_assembly.RAST.CDS.1315_mRNA and bin42.fa_assembly.RAST.CDS.1560 and bin42.fa_assembly.RAST.CDS.814 and bin42.fa_assembly.RAST.CDS.135 and bin42.fa_assembly.RAST.CDS.2681_mRNA and bin42.fa_assembly.RAST.CDS.134 and bin42.fa_assembly.RAST.CDS.720 and bin42.fa_assembly.RAST.CDS.2725_mRNA and bin42.fa_assembly.RAST.CDS.2681 and bin42.fa_assembly.RAST.CDS.1317 and bin42.fa_assembly.RAST.CDS.1319_mRNA and bin42.fa_assembly.RAST.CDS.949_mRNA and bin42.fa_assembly.RAST.CDS.1561 and bin42.fa_assembly.RAST.CDS.1845_mRNA and bin42.fa_assembly.RAST.CDS.814_mRNA and bin42.fa_assembly.RAST.CDS.468_mRNA and bin42.fa_assembly.RAST.CDS.1315 and bin42.fa_assembly.RAST.CDS.1314 and bin42.fa_assembly.RAST.CDS.2050 and bin42.fa_assembly.RAST.CDS.2049_mRNA and bin42.fa_assembly.RAST.CDS.761 and bin42.fa_assembly.RAST.CDS.1557 and bin42.fa_assembly.RAST.CDS.370 and bin42.fa_assembly.RAST.CDS.1387_mRNA and bin42.fa_assembly.RAST.CDS.2120 and bin42.fa_assembly.RAST.CDS.1559 and bin42.fa_assembly.RAST.CDS.2282 and bin42.fa_assembly.RAST.CDS.566 and bin42.fa_assembly.RAST.CDS.2590 and bin42.fa_assembly.RAST.CDS.1634 and bin42.fa_assembly.RAST.CDS.2725 and bin42.fa_assembly.RAST.CDS.1843 and bin42.fa_assembly.RAST.CDS.2045 and bin42.fa_assembly.RAST.CDS.979 and bin42.fa_assembly.RAST.CDS.2590_mRNA and bin42.fa_assembly.RAST.CDS.566_mRNA and bin42.fa_assembly.RAST.CDS.1558_mRNA and bin42.fa_assembly.RAST.CDS.553_mRNA and bin42.fa_assembly.RAST.CDS.568_mRNA and bin42.fa_assembly.RAST.CDS.2120_mRNA and bin42.fa_assembly.RAST.CDS.1845 and bin42.fa_assembly.RAST.CDS.1440 and bin42.fa_assembly.RAST.CDS.1560_mRNA and bin42.fa_assembly.RAST.CDS.1089 and bin42.fa_assembly.RAST.CDS.949 and bin42.fa_assembly.RAST.CDS.2049 and bin42.fa_assembly.RAST.CDS.1563 and bin42.fa_assembly.RAST.CDS.381_mRNA and bin42.fa_assembly.RAST.CDS.886 and bin42.fa_assembly.RAST.CDS.381 and bin42.fa_assembly.RAST.CDS.1842 and bin42.fa_assembly.RAST.CDS.333 and bin42.fa_assembly.RAST.CDS.1558 and bin42.fa_assembly.RAST.CDS.1316_mRNA and bin42.fa_assembly.RAST.CDS.2051 and bin42.fa_assembly.RAST.CDS.567 and bin42.fa_assembly.RAST.CDS.370_mRNA and bin42.fa_assembly.RAST.CDS.1319 and bin42.fa_assembly.RAST.CDS.1634_mRNA and bin42.fa_assembly.RAST.CDS.762_mRNA and bin42.fa_assembly.RAST.CDS.1089_mRNA and bin42.fa_assembly.RAST.CDS.2050_mRNA and bin42.fa_assembly.RAST.CDS.1557_mRNA and bin42.fa_assembly.RAST.CDS.136_mRNA and bin42.fa_assembly.RAST.CDS.2281 and bin42.fa_assembly.RAST.CDS.1842_mRNA and bin42.fa_assembly.RAST.CDS.134_mRNA and bin42.fa_assembly.RAST.CDS.854_mRNA and bin42.fa_assembly.RAST.CDS.762 and bin42.fa_assembly.RAST.CDS.761_mRNA and bin42.fa_assembly.RAST.CDS.1440_mRNA and bin42.fa_assembly.RAST.CDS.333_mRNA and bin42.fa_assembly.RAST.CDS.979_mRNA and bin42.fa_assembly.RAST.CDS.1387 and bin42.fa_assembly.RAST.CDS.1739_mRNA and bin42.fa_assembly.RAST.CDS.720_mRNA and bin42.fa_assembly.RAST.CDS.1843_mRNA and bin42.fa_assembly.RAST.CDS.1559_mRNA and bin42.fa_assembly.RAST.CDS.1130 and bin42.fa_assembly.RAST.CDS.1561_mRNA and bin42.fa_assembly.RAST.CDS.468 and bin42.fa_assembly.RAST.CDS.1316 and bin42.fa_assembly.RAST.CDS.886_mRNA and bin42.fa_assembly.RAST.CDS.86 and bin42.fa_assembly.RAST.CDS.2607_mRNA and bin42.fa_assembly.RAST.CDS.1130_mRNA and bin42.fa_assembly.RAST.CDS.565 and bin42.fa_assembly.RAST.CDS.553 and bin42.fa_assembly.RAST.CDS.1517_mRNA and bin42.fa_assembly.RAST.CDS.565_mRNA and bin42.fa_assembly.RAST.CDS.568 and bin42.fa_assembly.RAST.CDS.1275 and bin42.fa_assembly.RAST.CDS.2607 and bin42.fa_assembly.RAST.CDS.1857

22. Gly-Leu aminopeptidase, EC 3.4.11.2
   H2O + Gly-Leu <=> Glycine + L-Leucine  (cytosol)
   Genes: bin42.fa_assembly.RAST.CDS.1312_mRNA and bin42.fa_assembly.RAST.CDS.1312

23. aminopeptidase, EC 3.4.13.18
   H2O + Gly-Met <=> Glycine + L-Methionine  (cytosol)
   Genes: bin42.fa_assembly.RAST.CDS.1312_mRNA and bin42.fa_assembly.RAST.CDS.1312

24. methionyl aminopeptidase
   H2O + gly-asn-L <=> Glycine + L-Asparagine  (cytosol)
   Genes: bin42.fa_assembly.RAST.CDS.1312_mRNA and bin42.fa_assembly.RAST.CDS.1312

25. methionyl aminopeptidase
   H2O + H+ + met-L-ala-L <=> L-Alanine + L-Methionine  (cytosol)
   Genes: bin42.fa_assembly.RAST.CDS.1312_mRNA and bin42.fa_assembly.RAST.CDS.1312

26. methionyl aminopeptidase
   H2O + ala-L-Thr-L <=> L-Alanine + L-Threonine  (cytosol)
   Genes: bin42.fa_assembly.RAST.CDS.1312_mRNA and bin42.fa_assembly.RAST.CDS.1312

27. methionyl aminopeptidase
   H2O + ala-L-glu-L <=> L-Glutamate + L-Alanine  (cytosol)
   Genes: bin42.fa_assembly.RAST.CDS.1312_mRNA and bin42.fa_assembly.RAST.CDS.1312

28. 10-Formyltetrahydrofolate:L-glutamate ligase (ADP-forming), EC 6.3.2.12, 6.3.2.17
   ATP + L-Glutamate + 10-Formyltetrahydrofolate => ADP + Phosphate + H+ + 10-Formyl-THF-L-glutamate  (cytosol)
   Genes: bin42.fa_assembly.RAST.CDS.178

29. gamma-glutamyltranspeptidase family protein, EC 2.3.2.2
   L-Glutamate + H+ + L-3-Cyanoalanine => H2O + CO2 + gamma-Glutamyl-3-aminopropiononitrile  (cytosol)
   Genes: bin42.fa_assembly.RAST.CDS.444

30. aminopeptidase, EC 3.4.13.18
   H2O + ala-L-asp-L <=> L-Alanine + L-Aspartate  (cytosol)
   Genes: bin42.fa_assembly.RAST.CDS.1312_mRNA and bin42.fa_assembly.RAST.CDS.1312

31. aminopeptidase, EC 3.4.13.18
   H2O + Ala-His <=> L-Alanine + L-Histidine  (cytosol)
   Genes: bin42.fa_assembly.RAST.CDS.1312_mRNA and bin42.fa_assembly.RAST.CDS.1312

32. 13-methyl-3-oxo-tetra-decanoyl-ACP:NADP+ oxidoreductase, EC 1.1.1.0
   NADPH + H+ + 13-methyl-3-oxo-tetra-decanoyl-ACP <=> NADP + 13-methyl-3-hydroxy-tetra-decanoyl-ACP  (cytosol)
   Genes: bin42.fa_assembly.RAST.CDS.2468_mRNA and bin42.fa_assembly.RAST.CDS.2468

33. UTP:pyruvate 2-O-phosphotransferase, EC 2.7.1.40
   Pyruvate + UTP => UDP + Phosphoenolpyruvate + H+  (cytosol)
   Genes: bin42.fa_assembly.RAST.CDS.2288 and bin42.fa_assembly.RAST.CDS.2288_mRNA

34. 8-methyl-3-oxo-nonanoyl-ACP:NADP+ oxidoreductase, EC 1.1.1.0
   NADPH + H+ + 8-methyl-3-oxo-nonanoyl-ACP <=> NADP + 8-methyl-3-hydroxy-nonanoyl-ACP  (cytosol)
   Genes: bin42.fa_assembly.RAST.CDS.2468_mRNA and bin42.fa_assembly.RAST.CDS.2468

35. NAD kinase (dTTP), EC 2.7.1.23
   NAD + TTP => NADP + H+ + dTDP  (cytosol)
   Genes: bin42.fa_assembly.RAST.CDS.293_mRNA and bin42.fa_assembly.RAST.CDS.293

36. palmitoyl-lipoteichoic acid synthesis (n=24), linked, N-acetylglucosamine substituted, EC 2.7.8.-
   24 UDP-N-acetylglucosamine + Palmitoyllipoteichoic acid (n=24), linked, unsubstituted <=> 24 UDP + Palmitoyllipoteichoic acid (n=24), linked, N-acetyl-D-glucosamine  (cytosol)
   Genes: bin42.fa_assembly.RAST.CDS.2596 and bin42.fa_assembly.RAST.CDS.2596_mRNA

37. methionyl aminopeptidase
   H2O + gly-pro-L => Glycine + L-Proline  (cytosol)
   Genes: bin42.fa_assembly.RAST.CDS.1312_mRNA and bin42.fa_assembly.RAST.CDS.1312

38. proline oxidase, EC 1.5.1.2
   L-Proline + Ubiquinone-8 => H+ + 1-Pyrroline-5-carboxylate + Ubiquinol-8  (cytosol)
   Genes: bin42.fa_assembly.RAST.CDS.1804_mRNA and bin42.fa_assembly.RAST.CDS.1804

39. FACOAL150(anteiso), EC 6.2.1.3
   ATP + CoA + fa4 => PPi + AMP + fa4coa  (cytosol)
   Genes: bin42.fa_assembly.RAST.CDS.1981_mRNA and bin42.fa_assembly.RAST.CDS.1630_mRNA and bin42.fa_assembly.RAST.CDS.589 and bin42.fa_assembly.RAST.CDS.589_mRNA and bin42.fa_assembly.RAST.CDS.1779 and bin42.fa_assembly.RAST.CDS.1013 and bin42.fa_assembly.RAST.CDS.266_mRNA and bin42.fa_assembly.RAST.CDS.1981 and bin42.fa_assembly.RAST.CDS.1013_mRNA and bin42.fa_assembly.RAST.CDS.1779_mRNA and bin42.fa_assembly.RAST.CDS.1630 and bin42.fa_assembly.RAST.CDS.266

40. isotetradecanoyl-phosphatidate cytidylyltransferase, EC 2.7.7.41
   CTP + 1,2-diisotetradecanoyl-sn-glycerol 3-phosphate => PPi + H+ + CDP-1,2-diisotetradecanoylglycerol  (cytosol)
   Genes: bin42.fa_assembly.RAST.CDS.1812 and bin42.fa_assembly.RAST.CDS.1812_mRNA

41. isotetradecanoyl-CDPdiacylglycerol-serine O-phosphatidyltransferase, EC 2.7.8.8
   L-Serine + CDP-1,2-diisotetradecanoylglycerol => CMP + 2 H+ + Diisotetradecanoylphosphatidylserine  (cytosol)
   Genes: bin42.fa_assembly.RAST.CDS.1916 and bin42.fa_assembly.RAST.CDS.1916_mRNA

42. anteisopentadecanoyl-lipoteichoic acid synthesis (n=24), linked, N-acetylglucosamine substituted, EC 2.7.8.-
   24 UDP-N-acetylglucosamine + Anteisopentadecanoyllipoteichoic acid (n=24), linked, unsubstituted <=> 24 UDP + Anteisopentadecanoyllipoteichoic acid (n=24), linked, N-acetyl-D-glucosamine  (cytosol)
   Genes: bin42.fa_assembly.RAST.CDS.2596 and bin42.fa_assembly.RAST.CDS.2596_mRNA

43. 4-methyl-3-oxo-pentanoyl-ACP:NADP+ oxidoreductase, EC 1.1.1.0
   NADPH + H+ + 4-methyl-3-oxo-pentanoyl-ACP <=> NADP + 4-methyl-3-hydroxy-pentanoyl-ACP  (cytosol)
   Genes: bin42.fa_assembly.RAST.CDS.2468_mRNA and bin42.fa_assembly.RAST.CDS.2468

44. 10-methyl-3-oxo-undecanoyl-ACP:NADP+ oxidoreductase, EC 1.1.1.0
   NADPH + H+ + 10-methyl-3-oxo-undecanoyl-ACP <=> NADP + 10-methyl-3-hydroxy-undecanoyl-ACP  (cytosol)
   Genes: bin42.fa_assembly.RAST.CDS.2468_mRNA and bin42.fa_assembly.RAST.CDS.2468

45. 5-methyl-3-oxo-hexanoyl-ACP:NADP+ oxidoreductase, EC 1.1.1.0
   NADPH + H+ + 5-methyl-3-oxo-hexanoyl-ACP <=> NADP + 5-methyl-3-hydroxy-hexanoyl-ACP  (cytosol)
   Genes: bin42.fa_assembly.RAST.CDS.2468_mRNA and bin42.fa_assembly.RAST.CDS.2468

46. 5-methyl-3-hydroxy-hexanoyl-ACP hydro-lyase, EC 4.2.1.0
   5-methyl-3-hydroxy-hexanoyl-ACP <=> H2O + 5-methyl-trans-hex-2-enoyl-ACP  (cytosol)
   Genes: bin42.fa_assembly.RAST.CDS.742

47. Acetyl-CoA:carbon-dioxide ligase (ADP-forming), EC 6.4.1.2
   Acetyl-CoA + Carboxybiotin-carboxyl-carrier protein => Malonyl-CoA + Holo-[carboxylase]  (cytosol)
   Genes: bin42.fa_assembly.RAST.CDS.631

48. 7-methyl-3-oxo-octanoyl-ACP:NADP+ oxidoreductase, EC 1.1.1.0
   NADPH + H+ + 7-methyl-3-oxo-octanoyl-ACP <=> NADP + 7-methyl-3-hydroxy-octanoyl-ACP  (cytosol)
   Genes: bin42.fa_assembly.RAST.CDS.2468_mRNA and bin42.fa_assembly.RAST.CDS.2468

49. 7-methyl-3-hydroxy-octanoyl-ACP hydro-lyase, EC 4.2.1.0
   7-methyl-3-hydroxy-octanoyl-ACP <=> H2O + 7-methyl-trans-oct-2-enoyl-ACP  (cytosol)
   Genes: bin42.fa_assembly.RAST.CDS.742

50. aminopeptidase, EC 3.4.13.18
   H2O + Ala-Leu => L-Alanine + L-Leucine  (cytosol)
   Genes: bin42.fa_assembly.RAST.CDS.1312_mRNA and bin42.fa_assembly.RAST.CDS.1312

51. CTP:pyruvate 2-O-phosphotransferase, EC 2.7.1.40
   Pyruvate + CTP => Phosphoenolpyruvate + H+ + CDP  (cytosol)
   Genes: bin42.fa_assembly.RAST.CDS.2288 and bin42.fa_assembly.RAST.CDS.2288_mRNA

52. FACOAL170(anteiso), EC 6.2.1.3
   ATP + CoA + fa12 => PPi + AMP + fa12coa  (cytosol)
   Genes: bin42.fa_assembly.RAST.CDS.1981_mRNA and bin42.fa_assembly.RAST.CDS.1630_mRNA and bin42.fa_assembly.RAST.CDS.589 and bin42.fa_assembly.RAST.CDS.589_mRNA and bin42.fa_assembly.RAST.CDS.1779 and bin42.fa_assembly.RAST.CDS.1013 and bin42.fa_assembly.RAST.CDS.266_mRNA and bin42.fa_assembly.RAST.CDS.1981 and bin42.fa_assembly.RAST.CDS.1013_mRNA and bin42.fa_assembly.RAST.CDS.1779_mRNA and bin42.fa_assembly.RAST.CDS.1630 and bin42.fa_assembly.RAST.CDS.266

53. 14-methyl-3-oxo-pentadecanoyl-ACP:NADP+ oxidoreductase, EC 1.1.1.0
   NADPH + H+ + 14-methyl-3-oxo-pentadecanoyl-ACP <=> NADP + 14-methyl-3-hydroxy-pentadecanoyl-ACP  (cytosol)
   Genes: bin42.fa_assembly.RAST.CDS.2468_mRNA and bin42.fa_assembly.RAST.CDS.2468

54. dTDP-6-deoxy-L-mannose:NADP+ 4-oxidoreductase, EC 1.1.1.133
   NADP + GDP-L-rhamnose <=> NADPH + H+ + GDP-4-oxo-L-rhamnose  (cytosol)
   Genes: bin42.fa_assembly.RAST.CDS.1365 and bin42.fa_assembly.RAST.CDS.2125_mRNA and bin42.fa_assembly.RAST.CDS.2125 and bin42.fa_assembly.RAST.CDS.1365_mRNA

55. 6-methyl-3-oxo-octanoyl-ACP:NADP+ oxidoreductase, EC 1.1.1.0
   NADPH + H+ + 6-methyl-3-oxo-octanoyl-ACP <=> NADP + 6-methyl-3-hydroxy-octanoyl-ACP  (cytosol)
   Genes: bin42.fa_assembly.RAST.CDS.2468_mRNA and bin42.fa_assembly.RAST.CDS.2468

56. anteisopentadecanoyl-phosphatidate cytidylyltransferase, EC 2.7.7.41
   CTP + 1,2-dianteisopentadecanoyl-sn-glycerol 3-phosphate => PPi + H+ + CDP-1,2-dianteisopentadecanoylglycerol  (cytosol)
   Genes: bin42.fa_assembly.RAST.CDS.1812 and bin42.fa_assembly.RAST.CDS.1812_mRNA

57. anteisopentadecanoyl-CDPdiacylglycerol-serine O-phosphatidyltransferase, EC 2.7.8.8
   L-Serine + CDP-1,2-dianteisopentadecanoylglycerol => CMP + 2 H+ + Dianteisopentadecanoylphosphatidylserine  (cytosol)
   Genes: bin42.fa_assembly.RAST.CDS.1916 and bin42.fa_assembly.RAST.CDS.1916_mRNA

58. 12-methyl-3-oxo-tetra-decanoyl-ACP:NADP+ oxidoreductase, EC 1.1.1.0
   NADPH + H+ + 12-methyl-3-oxo-tetra-decanoyl-ACP <=> NADP + 12-methyl-3-hydroxy-tetra-decanoyl-ACP  (cytosol)
   Genes: bin42.fa_assembly.RAST.CDS.2468_mRNA and bin42.fa_assembly.RAST.CDS.2468

59. 14-methyl-3-oxo-hexa-decanoyl-ACP:NADP+ oxidoreductase, EC 1.1.1.0
   NADPH + H+ + 14-methyl-3-oxo-hexa-decanoyl-ACP <=> NADP + 14-methyl-3-hydroxy-hexa-decanoyl-ACP  (cytosol)
   Genes: bin42.fa_assembly.RAST.CDS.2468_mRNA and bin42.fa_assembly.RAST.CDS.2468

60. 14-methyl-3-hydroxy-hexa-decanoyl-ACP hydro-lyase, EC 4.2.1.0
   14-methyl-3-hydroxy-hexa-decanoyl-ACP <=> H2O + 14-methyl-trans-hexa-dec-2-enoyl-ACP  (cytosol)
   Genes: bin42.fa_assembly.RAST.CDS.742

61. NADH:hydrogen-peroxide oxidoreductase, EC 1.11.1.1
   NADH + H2O2 + H+ => 2 H2O + NAD  (cytosol)
   Genes: bin42.fa_assembly.RAST.CDS.2740_mRNA and bin42.fa_assembly.RAST.CDS.2740

62. 11-methyl-3-oxo-dodecanoyl-ACP:NADP+ oxidoreductase, EC 1.1.1.0
   NADPH + H+ + 11-methyl-3-oxo-dodecanoyl-ACP <=> NADP + 11-methyl-3-hydroxy-dodecanoyl-ACP  (cytosol)
   Genes: bin42.fa_assembly.RAST.CDS.2468_mRNA and bin42.fa_assembly.RAST.CDS.2468

63. 11-methyl-3-hydroxy-dodecanoyl-ACP hydro-lyase, EC 4.2.1.0
   11-methyl-3-hydroxy-dodecanoyl-ACP <=> H2O + 11-methyl-trans-dodec-2-enoyl-ACP  (cytosol)
   Genes: bin42.fa_assembly.RAST.CDS.742

64. 15-methyl-3-oxo-hexa-decanoyl-ACP:NADP+ oxidoreductase, EC 1.1.1.0
   NADPH + H+ + 15-methyl-3-oxo-hexa-decanoyl-ACP <=> NADP + 15-methyl-3-hydroxy-hexa-decanoyl-ACP  (cytosol)
   Genes: bin42.fa_assembly.RAST.CDS.2468_mRNA and bin42.fa_assembly.RAST.CDS.2468

65. 15-methyl-3-hydroxy-hexa-decanoyl-ACP hydro-lyase, EC 4.2.1.0
   15-methyl-3-hydroxy-hexa-decanoyl-ACP <=> H2O + 15-methyl-trans-hexa-dec-2-enoyl-ACP  (cytosol)
   Genes: bin42.fa_assembly.RAST.CDS.742

66. anteisoheptadecanoyl-phosphatidate cytidylyltransferase, EC 2.7.7.41
   CTP + 1,2-dianteisoheptadecanoyl-sn-glycerol 3-phosphate => PPi + H+ + CDP-1,2-dianteisoheptadecanoylglycerol  (cytosol)
   Genes: bin42.fa_assembly.RAST.CDS.1812 and bin42.fa_assembly.RAST.CDS.1812_mRNA

67. anteisoheptadecanoyl-CDPdiacylglycerol-serine O-phosphatidyltransferase, EC 2.7.8.8
   L-Serine + CDP-1,2-dianteisoheptadecanoylglycerol => CMP + 2 H+ + Dianteisoheptadecanoylphosphatidylserine  (cytosol)
   Genes: bin42.fa_assembly.RAST.CDS.1916 and bin42.fa_assembly.RAST.CDS.1916_mRNA

68. teichuronic acid (n=45), unlinked, GalNAc-GlcA repeated
   45 UDPglucuronate + 45 UDP-N-acetyl-D-galactosamine <=> 45 UDP + 45 UMP + teichuronic acid (GlcA + GalNac, 45 repeating unit)  (cytosol)
   Genes: bin42.fa_assembly.RAST.CDS.2438

69. 3-Oxooctodecanoyl-ACP:malonyl-[acyl-carrier-protein] C-acyltransferase (decarboxylating), EC 2.3.1.0
   hexadecanoyl-acp + Malonyl-acyl-carrierprotein- => CO2 + ACP + 3-Oxooctodecanoyl-ACP  (cytosol)
   Genes: bin42.fa_assembly.RAST.CDS.1688_mRNA and bin42.fa_assembly.RAST.CDS.1688

70. 3-Hydroxyoctodecanoyl-ACP:NADP+ oxidoreductase, EC 1.1.1.0
   NADPH + H+ + 3-Oxooctodecanoyl-ACP <=> NADP + 3-Hydroxyoctodecanoyl-ACP  (cytosol)
   Genes: (bin42.fa_assembly.RAST.CDS.2468_mRNA and bin42.fa_assembly.RAST.CDS.2468) or (bin42.fa_assembly.RAST.CDS.1470 and bin42.fa_assembly.RAST.CDS.2404)

71. trans-Octodec-2-enoyl-ACP hydro-lyase, EC 4.2.1.0
   3-Hydroxyoctodecanoyl-ACP <=> H2O + trans-Octodec-2-enoyl-ACP  (cytosol)
   Genes: bin42.fa_assembly.RAST.CDS.742

72. isopentadecanoyl-lipoteichoic acid synthesis (n=24), linked, N-acetylglucosamine substituted, EC 2.7.8.-
   24 UDP-N-acetylglucosamine + Isopentadecanoyllipoteichoic acid (n=24), linked, unsubstituted <=> 24 UDP + Isopentadecanoyllipoteichoic acid (n=24), linked, N-acetyl-D-glucosamine  (cytosol)
   Genes: bin42.fa_assembly.RAST.CDS.2596 and bin42.fa_assembly.RAST.CDS.2596_mRNA

73. 9-methyl-3-oxo-decanoyl-ACP:NADP+ oxidoreductase, EC 1.1.1.0
   NADPH + H+ + 9-methyl-3-oxo-decanoyl-ACP <=> NADP + 9-methyl-3-hydroxy-decanoyl-ACP  (cytosol)
   Genes: bin42.fa_assembly.RAST.CDS.2468_mRNA and bin42.fa_assembly.RAST.CDS.2468

74. DNA synthesis
   0.516638 dATP + 0.516638 dGTP + 0.516638 dCTP + 0.516638 TTP => DNA + 2.06655 PPi  (cytosol)
   Genes: bin42.fa_assembly.RAST.CDS.2439 and bin42.fa_assembly.RAST.CDS.1767_mRNA and bin42.fa_assembly.RAST.CDS.846_mRNA and bin42.fa_assembly.RAST.CDS.1768 and bin42.fa_assembly.RAST.CDS.1801 and bin42.fa_assembly.RAST.CDS.1891 and bin42.fa_assembly.RAST.CDS.1768_mRNA and bin42.fa_assembly.RAST.CDS.1233 and bin42.fa_assembly.RAST.CDS.452_mRNA and bin42.fa_assembly.RAST.CDS.1801_mRNA and bin42.fa_assembly.RAST.CDS.1767 and bin42.fa_assembly.RAST.CDS.2702 and bin42.fa_assembly.RAST.CDS.1891_mRNA and bin42.fa_assembly.RAST.CDS.846 and bin42.fa_assembly.RAST.CDS.216_mRNA and bin42.fa_assembly.RAST.CDS.2702_mRNA and bin42.fa_assembly.RAST.CDS.2152_mRNA and bin42.fa_assembly.RAST.CDS.1233_mRNA and bin42.fa_assembly.RAST.CDS.2439_mRNA and bin42.fa_assembly.RAST.CDS.1058 and bin42.fa_assembly.RAST.CDS.216 and bin42.fa_assembly.RAST.CDS.2373_mRNA and bin42.fa_assembly.RAST.CDS.1058_mRNA and bin42.fa_assembly.RAST.CDS.452 and bin42.fa_assembly.RAST.CDS.2373 and bin42.fa_assembly.RAST.CDS.2698 and bin42.fa_assembly.RAST.CDS.2698_mRNA and bin42.fa_assembly.RAST.CDS.2152

75. FACOAL140(ISO), EC 6.2.1.3
   ATP + CoA + fa1 => PPi + AMP + fa1coa  (cytosol)
   Genes: bin42.fa_assembly.RAST.CDS.1981_mRNA and bin42.fa_assembly.RAST.CDS.1630_mRNA and bin42.fa_assembly.RAST.CDS.589 and bin42.fa_assembly.RAST.CDS.589_mRNA and bin42.fa_assembly.RAST.CDS.1779 and bin42.fa_assembly.RAST.CDS.1013 and bin42.fa_assembly.RAST.CDS.266_mRNA and bin42.fa_assembly.RAST.CDS.1981 and bin42.fa_assembly.RAST.CDS.1013_mRNA and bin42.fa_assembly.RAST.CDS.1779_mRNA and bin42.fa_assembly.RAST.CDS.1630 and bin42.fa_assembly.RAST.CDS.266

76. beta-glucosidase (methyl-alpha-D-glucoside), EC 3.2.1.21
   H2O + alpha-Methyl-D-glucoside <=> D-Glucose + Methanol  (cytosol)
   Genes: bin42.fa_assembly.RAST.CDS.349 and bin42.fa_assembly.RAST.CDS.1198 and bin42.fa_assembly.RAST.CDS.2560 and bin42.fa_assembly.RAST.CDS.281 and bin42.fa_assembly.RAST.CDS.349_mRNA and bin42.fa_assembly.RAST.CDS.520 and bin42.fa_assembly.RAST.CDS.281_mRNA and bin42.fa_assembly.RAST.CDS.2560_mRNA and bin42.fa_assembly.RAST.CDS.351 and bin42.fa_assembly.RAST.CDS.351_mRNA and bin42.fa_assembly.RAST.CDS.2161 and bin42.fa_assembly.RAST.CDS.1198_mRNA and bin42.fa_assembly.RAST.CDS.520_mRNA and bin42.fa_assembly.RAST.CDS.1032_mRNA and bin42.fa_assembly.RAST.CDS.1032 and bin42.fa_assembly.RAST.CDS.2161_mRNA

77. beta-glucosidase, EC 3.2.1.21
   H2O + beta-Methylglucoside <=> D-Glucose + Methanol  (cytosol)
   Genes: bin42.fa_assembly.RAST.CDS.349 and bin42.fa_assembly.RAST.CDS.1198 and bin42.fa_assembly.RAST.CDS.2560 and bin42.fa_assembly.RAST.CDS.281 and bin42.fa_assembly.RAST.CDS.349_mRNA and bin42.fa_assembly.RAST.CDS.520 and bin42.fa_assembly.RAST.CDS.281_mRNA and bin42.fa_assembly.RAST.CDS.2560_mRNA and bin42.fa_assembly.RAST.CDS.351 and bin42.fa_assembly.RAST.CDS.351_mRNA and bin42.fa_assembly.RAST.CDS.2161 and bin42.fa_assembly.RAST.CDS.1198_mRNA and bin42.fa_assembly.RAST.CDS.520_mRNA and bin42.fa_assembly.RAST.CDS.1032_mRNA and bin42.fa_assembly.RAST.CDS.1032 and bin42.fa_assembly.RAST.CDS.2161_mRNA

78. FACOAL170(ISO), EC 6.2.1.3
   ATP + CoA + fa11 => PPi + AMP + fa11coa  (cytosol)
   Genes: bin42.fa_assembly.RAST.CDS.1981_mRNA and bin42.fa_assembly.RAST.CDS.1630_mRNA and bin42.fa_assembly.RAST.CDS.589 and bin42.fa_assembly.RAST.CDS.589_mRNA and bin42.fa_assembly.RAST.CDS.1779 and bin42.fa_assembly.RAST.CDS.1013 and bin42.fa_assembly.RAST.CDS.266_mRNA and bin42.fa_assembly.RAST.CDS.1981 and bin42.fa_assembly.RAST.CDS.1013_mRNA and bin42.fa_assembly.RAST.CDS.1779_mRNA and bin42.fa_assembly.RAST.CDS.1630 and bin42.fa_assembly.RAST.CDS.266

79. stearoyl-lipoteichoic acid synthesis (n=24), linked, N-acetylglucosamine substituted, EC 2.7.8.-
   24 UDP-N-acetylglucosamine + Stearoyllipoteichoic acid (n=24), linked, unsubstituted <=> 24 UDP + Stearoyllipoteichoic acid (n=24), linked, N-acetyl-D-glucosamine  (cytosol)
   Genes: bin42.fa_assembly.RAST.CDS.2596 and bin42.fa_assembly.RAST.CDS.2596_mRNA

80. FACOAL150(ISO), EC 6.2.1.3
   ATP + CoA + fa3 => PPi + AMP + fa3coa  (cytosol)
   Genes: bin42.fa_assembly.RAST.CDS.1981_mRNA and bin42.fa_assembly.RAST.CDS.1630_mRNA and bin42.fa_assembly.RAST.CDS.589 and bin42.fa_assembly.RAST.CDS.589_mRNA and bin42.fa_assembly.RAST.CDS.1779 and bin42.fa_assembly.RAST.CDS.1013 and bin42.fa_assembly.RAST.CDS.266_mRNA and bin42.fa_assembly.RAST.CDS.1981 and bin42.fa_assembly.RAST.CDS.1013_mRNA and bin42.fa_assembly.RAST.CDS.1779_mRNA and bin42.fa_assembly.RAST.CDS.1630 and bin42.fa_assembly.RAST.CDS.266

81. isopentadecanoyl-phosphatidate cytidylyltransferase, EC 2.7.7.41
   CTP + 1,2-diisopentadecanoyl-sn-glycerol 3-phosphate => PPi + H+ + CDP-1,2-diisopentadecanoylglycerol  (cytosol)
   Genes: bin42.fa_assembly.RAST.CDS.1812 and bin42.fa_assembly.RAST.CDS.1812_mRNA

82. isopentadecanoyl-CDPdiacylglycerol-serine O-phosphatidyltransferase, EC 2.7.8.8
   L-Serine + CDP-1,2-diisopentadecanoylglycerol => CMP + 2 H+ + Diisopentadecanoylphosphatidylserine  (cytosol)
   Genes: bin42.fa_assembly.RAST.CDS.1916 and bin42.fa_assembly.RAST.CDS.1916_mRNA

83. isohexadecanoyl-lipoteichoic acid synthesis (n=24), linked, N-acetylglucosamine substituted, EC 2.7.8.-
   24 UDP-N-acetylglucosamine + Isohexadecanoyllipoteichoic acid (n=24), linked, unsubstituted <=> 24 UDP + Isohexadecanoyllipoteichoic acid (n=24), linked, N-acetyl-D-glucosamine  (cytosol)
   Genes: bin42.fa_assembly.RAST.CDS.2596 and bin42.fa_assembly.RAST.CDS.2596_mRNA

84. 6-methyl-3-oxo-heptanoyl-ACP:NADP+ oxidoreductase, EC 1.1.1.0
   NADPH + H+ + 6-methyl-3-oxo-heptanoyl-ACP <=> NADP + 6-methyl-3-hydroxy-heptanoyl-ACP  (cytosol)
   Genes: bin42.fa_assembly.RAST.CDS.2468_mRNA and bin42.fa_assembly.RAST.CDS.2468

85. 1,4-alpha-glucan-branching enzyme
   Phosphate + Glycogen <=> Glucose-1-phosphate + glycogen(n-1)  (cytosol)
   Genes: bin42.fa_assembly.RAST.CDS.124 and bin42.fa_assembly.RAST.CDS.124_mRNA

86. mRNA synthesis
   0.524496 ATP + 0.644609 GTP + 0.400378 CTP + 0.432409 UTP => mRNA + 2.00189 PPi  (cytosol)
   Genes: bin42.fa_assembly.RAST.CDS.564 and bin42.fa_assembly.RAST.CDS.1144 and bin42.fa_assembly.RAST.CDS.1876 and bin42.fa_assembly.RAST.CDS.1144_mRNA and bin42.fa_assembly.RAST.CDS.1147 and bin42.fa_assembly.RAST.CDS.1689_mRNA and bin42.fa_assembly.RAST.CDS.1506_mRNA and bin42.fa_assembly.RAST.CDS.427 and bin42.fa_assembly.RAST.CDS.563 and bin42.fa_assembly.RAST.CDS.2691 and bin42.fa_assembly.RAST.CDS.563_mRNA and bin42.fa_assembly.RAST.CDS.1318 and bin42.fa_assembly.RAST.CDS.2691_mRNA and bin42.fa_assembly.RAST.CDS.564_mRNA and bin42.fa_assembly.RAST.CDS.1070 and bin42.fa_assembly.RAST.CDS.1070_mRNA and bin42.fa_assembly.RAST.CDS.1506 and bin42.fa_assembly.RAST.CDS.1147_mRNA and bin42.fa_assembly.RAST.CDS.1689 and bin42.fa_assembly.RAST.CDS.1876_mRNA and bin42.fa_assembly.RAST.CDS.1318_mRNA and bin42.fa_assembly.RAST.CDS.427_mRNA

87. 8-methyl-3-oxo-decanoyl-ACP:NADP+ oxidoreductase, EC 1.1.1.0
   NADPH + H+ + 8-methyl-3-oxo-decanoyl-ACP <=> NADP + 8-methyl-3-hydroxy-decanoyl-ACP  (cytosol)
   Genes: bin42.fa_assembly.RAST.CDS.2468_mRNA and bin42.fa_assembly.RAST.CDS.2468

88. 4-methyl-3-oxo-hexanoyl-ACP:NADP+ oxidoreductase, EC 1.1.1.0
   NADPH + H+ + 4-methyl-3-oxo-hexanoyl-ACP <=> NADP + 4-methyl-3-hydroxy-hexanoyl-ACP  (cytosol)
   Genes: bin42.fa_assembly.RAST.CDS.2468_mRNA and bin42.fa_assembly.RAST.CDS.2468

89. 4-methyl-3-hydroxy-hexanoyl-ACP hydro-lyase, EC 4.2.1.0
   4-methyl-3-hydroxy-hexanoyl-ACP <=> H2O + 4-methyl-trans-hex-2-enoyl-ACP  (cytosol)
   Genes: bin42.fa_assembly.RAST.CDS.742

90. myristoyl-lipoteichoic acid synthesis (n=24), linked, N-acetylglucosamine substituted, EC 2.7.8.-
   24 UDP-N-acetylglucosamine + Myristoyllipoteichoic acid (n=24), linked, unsubstituted <=> 24 UDP + Myristoyllipoteichoic acid (n=24), linked, N-acetyl-D-glucosamine  (cytosol)
   Genes: bin42.fa_assembly.RAST.CDS.2596 and bin42.fa_assembly.RAST.CDS.2596_mRNA

91. protein-dithiol:NADP+ oxidoreductase, EC 1.8.1.8
   NADP + Protein dithiol <=> NADPH + H+ + Protein disulfide  (cytosol)
   Genes: bin42.fa_assembly.RAST.CDS.2091_mRNA and bin42.fa_assembly.RAST.CDS.2091

92. isoheptadecanoyl-phosphatidate cytidylyltransferase, EC 2.7.7.41
   CTP + 1,2-diisoheptadecanoyl-sn-glycerol 3-phosphate => PPi + H+ + CDP-1,2-diisoheptadecanoylglycerol  (cytosol)
   Genes: bin42.fa_assembly.RAST.CDS.1812 and bin42.fa_assembly.RAST.CDS.1812_mRNA

93. isoheptadecanoyl-CDPdiacylglycerol-serine O-phosphatidyltransferase, EC 2.7.8.8
   L-Serine + CDP-1,2-diisoheptadecanoylglycerol => CMP + 2 H+ + Diisoheptadecanoylphosphatidylserine  (cytosol)
   Genes: bin42.fa_assembly.RAST.CDS.1916 and bin42.fa_assembly.RAST.CDS.1916_mRNA

94. 10-methyl-3-oxo-dodecanoyl-ACP:NADP+ oxidoreductase, EC 1.1.1.0
   NADPH + H+ + 10-methyl-3-oxo-dodecanoyl-ACP <=> NADP + 10-methyl-3-hydroxy-dodecanoyl-ACP  (cytosol)
   Genes: bin42.fa_assembly.RAST.CDS.2468_mRNA and bin42.fa_assembly.RAST.CDS.2468

95. 10-methyl-3-hydroxy-dodecanoyl-ACP hydro-lyase, EC 4.2.1.0
   10-methyl-3-hydroxy-dodecanoyl-ACP <=> H2O + 10-methyl-trans-dodec-2-enoyl-ACP  (cytosol)
   Genes: bin42.fa_assembly.RAST.CDS.742

96. 12-methyl-3-oxo-tridecanoyl-ACP:NADP+ oxidoreductase, EC 1.1.1.0
   NADPH + H+ + 12-methyl-3-oxo-tridecanoyl-ACP <=> NADP + 12-methyl-3-hydroxy-tridecanoyl-ACP  (cytosol)
   Genes: bin42.fa_assembly.RAST.CDS.2468_mRNA and bin42.fa_assembly.RAST.CDS.2468

97. isotetradecanoyl-lipoteichoic acid synthesis (n=24), linked, N-acetylglucosamine substituted, EC 2.7.8.-
   24 UDP-N-acetylglucosamine + Isotetradecanoyllipoteichoic acid (n=24), linked, unsubstituted <=> 24 UDP + Isotetradecanoyllipoteichoic acid (n=24), linked, N-acetyl-D-glucosamine  (cytosol)
   Genes: bin42.fa_assembly.RAST.CDS.2596 and bin42.fa_assembly.RAST.CDS.2596_mRNA

98. 4-(phosphonooxy)threonine:NAD oxidoreductase, EC 1.1.1.262
   NAD + 4-(Phosphonooxy)-threonine => NADH + CO2 + 3-Amino-2-oxopropyl phosphate  (cytosol)
   Genes: bin42.fa_assembly.RAST.CDS.621_mRNA and bin42.fa_assembly.RAST.CDS.621

99. trans,trans,cis-geranylgeranyl-diphosphate:isopentenyl-diphosphategeranylgeranylcistransferase, EC 2.5.1.-, 2.5.1.31
   Isopentenyldiphosphate + trans,trans,cis-Geranylgeranyl diphosphate => PPi + H+ + ditrans,dicis-Pentaprenyl diphosphate  (cytosol)
   Genes: bin42.fa_assembly.RAST.CDS.296_mRNA and bin42.fa_assembly.RAST.CDS.296

100. ditrans,dicis-pentaprenyl-diphosphate:isopentenyl-diphosphatepentaprenylcistransferase, EC 2.5.1.-, 2.5.1.31
   Isopentenyldiphosphate + ditrans,dicis-Pentaprenyl diphosphate => PPi + H+ + ditrans,tricis-Hexaprenyl diphosphate  (cytosol)
   Genes: bin42.fa_assembly.RAST.CDS.296_mRNA and bin42.fa_assembly.RAST.CDS.296

101. ditrans,tricis-hexaprenyl-diphosphate:isopentenyl-diphosphatehexaprenylcistransferase, EC 2.5.1.-, 2.5.1.31
   Isopentenyldiphosphate + ditrans,tricis-Hexaprenyl diphosphate => PPi + H+ + ditrans,tetracis-Heptaprenyl diphosphate  (cytosol)
   Genes: bin42.fa_assembly.RAST.CDS.296_mRNA and bin42.fa_assembly.RAST.CDS.296

102. ditrans,tetracis-heptaprenyl-diphosphate:isopentenyl-diphosphateheptaprenylcistransferase, EC 2.5.1.-, 2.5.1.31
   Isopentenyldiphosphate + ditrans,tetracis-Heptaprenyl diphosphate => PPi + H+ + ditrans,pentacis-Octaprenyl diphosphate  (cytosol)
   Genes: bin42.fa_assembly.RAST.CDS.296_mRNA and bin42.fa_assembly.RAST.CDS.296

103. ditrans,pentacis-octaprenyl-diphosphate:isopentenyl-diphosphateoctaprenylcistransferase, EC 2.5.1.-, 2.5.1.31
   Isopentenyldiphosphate + ditrans,pentacis-Octaprenyl diphosphate => PPi + H+ + ditrans,hexacis-Nonaprenyl diphosphate  (cytosol)
   Genes: bin42.fa_assembly.RAST.CDS.296_mRNA and bin42.fa_assembly.RAST.CDS.296

104. ditrans,hexacis-nonaprenyl-diphosphate:isopentenyl-diphosphatenonaprenylcistransferase, EC 2.5.1.-, 2.5.1.31
   Isopentenyldiphosphate + ditrans,hexacis-Nonaprenyl diphosphate => PPi + H+ + all trans Decaprenyl diphosphate  (cytosol)
   Genes: bin42.fa_assembly.RAST.CDS.296_mRNA and bin42.fa_assembly.RAST.CDS.296

105. di-trans,poly-cis-decaprenyl-diphosphate:isopentenyl-diphosphate undecaprenylcistransferase, EC 2.5.1.-, 2.5.1.31
   Isopentenyldiphosphate + all trans Decaprenyl diphosphate => PPi + H+ + Bactoprenyl diphosphate  (cytosol)
   Genes: bin42.fa_assembly.RAST.CDS.296_mRNA and bin42.fa_assembly.RAST.CDS.296

106. rxn04132
   H2O + 5-Hydroxyisourate => CO2 + H+ + (R)-Allantoin  (cytosol)

107. rxn04133
   H2O + 5-Hydroxyisourate => CO2 + H+ + Allantoin  (cytosol)

108. RXN-13329
   NH3 + Glyoxalate => H2O + Iminoglycine  (cytosol)

109. rxn12008, EC 2.5.1.-
   all-trans-Heptaprenyl diphosphate + Isopentenyldiphosphate => Farnesylfarnesylgeraniol + PPi + H+  (cytosol)

110. Hexadecanoyl-[acyl-carrier protein]:malonyl-CoA  C-acyltransferase
   NADH + H+ + Hexadecenoyl-ACP => NAD + Palmitoyl-ACP  (cytosol)

111. 2-Acetolactate pyruvate-lyase (carboxylating), EC 2.2.1.6
   Pyruvate + 2-Hydroxyethyl-ThPP => ALCTT + TPP  (cytosol)

112. 3-(indol-3-yl)pyruvate:ferredoxin oxidoreductase (decarboxylating,CoA-indole-acetylating), EC 1.2.7.8
   CoA + Indolepyruvate + Oxidizedferredoxin <=> CO2 + S-2-(Indol-3-yl)acetyl-CoA + Reducedferredoxin  (cytosol)
   Genes: bin42.fa_assembly.RAST.CDS.2729_mRNA and bin42.fa_assembly.RAST.CDS.453_mRNA and bin42.fa_assembly.RAST.CDS.453 and bin42.fa_assembly.RAST.CDS.454 and bin42.fa_assembly.RAST.CDS.2729 and bin42.fa_assembly.RAST.CDS.454_mRNA

113. hydrogen:ferredoxin oxidoreductase, EC 1.12.7.2, 1.12.99.-
   2 H+ + 2 Reducedferredoxin <=> 2 Oxidizedferredoxin + H2  (cytosol)
   Genes: (bin42.fa_assembly.RAST.CDS.2016 and bin42.fa_assembly.RAST.CDS.2016_mRNA) or bin42.fa_assembly.RAST.CDS.772

Genes: bin42.fa_assembly.RAST.CDS.1981_mRNA, bin42.fa_assembly.RAST.CDS.1630_mRNA, bin42.fa_assembly.RAST.CDS.589, bin42.fa_assembly.RAST.CDS.589_mRNA, bin42.fa_assembly.RAST.CDS.1779, bin42.fa_assembly.RAST.CDS.1013, bin42.fa_assembly.RAST.CDS.266_mRNA, bin42.fa_assembly.RAST.CDS.1981, bin42.fa_assembly.RAST.CDS.1013_mRNA, bin42.fa_assembly.RAST.CDS.1779_mRNA, bin42.fa_assembly.RAST.CDS.1630, bin42.fa_assembly.RAST.CDS.266, bin42.fa_assembly.RAST.CDS.2402_mRNA, bin42.fa_assembly.RAST.CDS.755_mRNA, bin42.fa_assembly.RAST.CDS.2402, bin42.fa_assembly.RAST.CDS.755, bin42.fa_assembly.RAST.CDS.1916, bin42.fa_assembly.RAST.CDS.1916_mRNA, bin42.fa_assembly.RAST.CDS.178, bin42.fa_assembly.RAST.CDS.2264_mRNA, bin42.fa_assembly.RAST.CDS.2264, bin42.fa_assembly.RAST.CDS.1812, bin42.fa_assembly.RAST.CDS.1812_mRNA, bin42.fa_assembly.RAST.CDS.1312_mRNA, bin42.fa_assembly.RAST.CDS.1312, bin42.fa_assembly.RAST.CDS.742, bin42.fa_assembly.RAST.CDS.2468_mRNA, bin42.fa_assembly.RAST.CDS.2468, bin42.fa_assembly.RAST.CDS.2288, bin42.fa_assembly.RAST.CDS.2288_mRNA, bin42.fa_assembly.RAST.CDS.293_mRNA, bin42.fa_assembly.RAST.CDS.293, bin42.fa_assembly.RAST.CDS.2596, bin42.fa_assembly.RAST.CDS.2596_mRNA, bin42.fa_assembly.RAST.CDS.1470, bin42.fa_assembly.RAST.CDS.2404, bin42.fa_assembly.RAST.CDS.296_mRNA, bin42.fa_assembly.RAST.CDS.296, bin42.fa_assembly.RAST.CDS.631, bin42.fa_assembly.RAST.CDS.251_mRNA, bin42.fa_assembly.RAST.CDS.86_mRNA, bin42.fa_assembly.RAST.CDS.135_mRNA, bin42.fa_assembly.RAST.CDS.2158, bin42.fa_assembly.RAST.CDS.1857_mRNA, bin42.fa_assembly.RAST.CDS.1517, bin42.fa_assembly.RAST.CDS.2051_mRNA, bin42.fa_assembly.RAST.CDS.567_mRNA, bin42.fa_assembly.RAST.CDS.1739, bin42.fa_assembly.RAST.CDS.382, bin42.fa_assembly.RAST.CDS.251, bin42.fa_assembly.RAST.CDS.2045_mRNA, bin42.fa_assembly.RAST.CDS.1563_mRNA, bin42.fa_assembly.RAST.CDS.854, bin42.fa_assembly.RAST.CDS.136, bin42.fa_assembly.RAST.CDS.382_mRNA, bin42.fa_assembly.RAST.CDS.1315_mRNA, bin42.fa_assembly.RAST.CDS.1560, bin42.fa_assembly.RAST.CDS.814, bin42.fa_assembly.RAST.CDS.135, bin42.fa_assembly.RAST.CDS.2681_mRNA, bin42.fa_assembly.RAST.CDS.134, bin42.fa_assembly.RAST.CDS.720, bin42.fa_assembly.RAST.CDS.2725_mRNA, bin42.fa_assembly.RAST.CDS.2681, bin42.fa_assembly.RAST.CDS.1317, bin42.fa_assembly.RAST.CDS.1319_mRNA, bin42.fa_assembly.RAST.CDS.949_mRNA, bin42.fa_assembly.RAST.CDS.1561, bin42.fa_assembly.RAST.CDS.1845_mRNA, bin42.fa_assembly.RAST.CDS.814_mRNA, bin42.fa_assembly.RAST.CDS.468_mRNA, bin42.fa_assembly.RAST.CDS.1315, bin42.fa_assembly.RAST.CDS.1314, bin42.fa_assembly.RAST.CDS.2050, bin42.fa_assembly.RAST.CDS.2049_mRNA, bin42.fa_assembly.RAST.CDS.761, bin42.fa_assembly.RAST.CDS.1557, bin42.fa_assembly.RAST.CDS.370, bin42.fa_assembly.RAST.CDS.1387_mRNA, bin42.fa_assembly.RAST.CDS.2120, bin42.fa_assembly.RAST.CDS.1559, bin42.fa_assembly.RAST.CDS.2282, bin42.fa_assembly.RAST.CDS.566, bin42.fa_assembly.RAST.CDS.2590, bin42.fa_assembly.RAST.CDS.1634, bin42.fa_assembly.RAST.CDS.2725, bin42.fa_assembly.RAST.CDS.1843, bin42.fa_assembly.RAST.CDS.2045, bin42.fa_assembly.RAST.CDS.979, bin42.fa_assembly.RAST.CDS.2590_mRNA, bin42.fa_assembly.RAST.CDS.566_mRNA, bin42.fa_assembly.RAST.CDS.1558_mRNA, bin42.fa_assembly.RAST.CDS.553_mRNA, bin42.fa_assembly.RAST.CDS.568_mRNA, bin42.fa_assembly.RAST.CDS.2120_mRNA, bin42.fa_assembly.RAST.CDS.1845, bin42.fa_assembly.RAST.CDS.1440, bin42.fa_assembly.RAST.CDS.1560_mRNA, bin42.fa_assembly.RAST.CDS.1089, bin42.fa_assembly.RAST.CDS.949, bin42.fa_assembly.RAST.CDS.2049, bin42.fa_assembly.RAST.CDS.1563, bin42.fa_assembly.RAST.CDS.381_mRNA, bin42.fa_assembly.RAST.CDS.886, bin42.fa_assembly.RAST.CDS.381, bin42.fa_assembly.RAST.CDS.1842, bin42.fa_assembly.RAST.CDS.333, bin42.fa_assembly.RAST.CDS.1558, bin42.fa_assembly.RAST.CDS.1316_mRNA, bin42.fa_assembly.RAST.CDS.2051, bin42.fa_assembly.RAST.CDS.567, bin42.fa_assembly.RAST.CDS.370_mRNA, bin42.fa_assembly.RAST.CDS.1319, bin42.fa_assembly.RAST.CDS.1634_mRNA, bin42.fa_assembly.RAST.CDS.762_mRNA, bin42.fa_assembly.RAST.CDS.1089_mRNA, bin42.fa_assembly.RAST.CDS.2050_mRNA, bin42.fa_assembly.RAST.CDS.1557_mRNA, bin42.fa_assembly.RAST.CDS.136_mRNA, bin42.fa_assembly.RAST.CDS.2281, bin42.fa_assembly.RAST.CDS.1842_mRNA, bin42.fa_assembly.RAST.CDS.134_mRNA, bin42.fa_assembly.RAST.CDS.854_mRNA, bin42.fa_assembly.RAST.CDS.762, bin42.fa_assembly.RAST.CDS.761_mRNA, bin42.fa_assembly.RAST.CDS.1440_mRNA, bin42.fa_assembly.RAST.CDS.333_mRNA, bin42.fa_assembly.RAST.CDS.979_mRNA, bin42.fa_assembly.RAST.CDS.1387, bin42.fa_assembly.RAST.CDS.1739_mRNA, bin42.fa_assembly.RAST.CDS.720_mRNA, bin42.fa_assembly.RAST.CDS.1843_mRNA, bin42.fa_assembly.RAST.CDS.1559_mRNA, bin42.fa_assembly.RAST.CDS.1130, bin42.fa_assembly.RAST.CDS.1561_mRNA, bin42.fa_assembly.RAST.CDS.468, bin42.fa_assembly.RAST.CDS.1316, bin42.fa_assembly.RAST.CDS.886_mRNA, bin42.fa_assembly.RAST.CDS.86, bin42.fa_assembly.RAST.CDS.2607_mRNA, bin42.fa_assembly.RAST.CDS.1130_mRNA, bin42.fa_assembly.RAST.CDS.565, bin42.fa_assembly.RAST.CDS.553, bin42.fa_assembly.RAST.CDS.1517_mRNA, bin42.fa_assembly.RAST.CDS.565_mRNA, bin42.fa_assembly.RAST.CDS.568, bin42.fa_assembly.RAST.CDS.1275, bin42.fa_assembly.RAST.CDS.2607, bin42.fa_assembly.RAST.CDS.1857, bin42.fa_assembly.RAST.CDS.1365, bin42.fa_assembly.RAST.CDS.2125_mRNA, bin42.fa_assembly.RAST.CDS.2125, bin42.fa_assembly.RAST.CDS.1365_mRNA, bin42.fa_assembly.RAST.CDS.2740_mRNA, bin42.fa_assembly.RAST.CDS.2740, bin42.fa_assembly.RAST.CDS.444, bin42.fa_assembly.RAST.CDS.2438, bin42.fa_assembly.RAST.CDS.1688_mRNA, bin42.fa_assembly.RAST.CDS.1688, bin42.fa_assembly.RAST.CDS.2439, bin42.fa_assembly.RAST.CDS.1767_mRNA, bin42.fa_assembly.RAST.CDS.846_mRNA, bin42.fa_assembly.RAST.CDS.1768, bin42.fa_assembly.RAST.CDS.1801, bin42.fa_assembly.RAST.CDS.1891, bin42.fa_assembly.RAST.CDS.1768_mRNA, bin42.fa_assembly.RAST.CDS.1233, bin42.fa_assembly.RAST.CDS.452_mRNA, bin42.fa_assembly.RAST.CDS.1801_mRNA, bin42.fa_assembly.RAST.CDS.1767, bin42.fa_assembly.RAST.CDS.2702, bin42.fa_assembly.RAST.CDS.1891_mRNA, bin42.fa_assembly.RAST.CDS.846, bin42.fa_assembly.RAST.CDS.216_mRNA, bin42.fa_assembly.RAST.CDS.2702_mRNA, bin42.fa_assembly.RAST.CDS.2152_mRNA, bin42.fa_assembly.RAST.CDS.1233_mRNA, bin42.fa_assembly.RAST.CDS.2439_mRNA, bin42.fa_assembly.RAST.CDS.1058, bin42.fa_assembly.RAST.CDS.216, bin42.fa_assembly.RAST.CDS.2373_mRNA, bin42.fa_assembly.RAST.CDS.1058_mRNA, bin42.fa_assembly.RAST.CDS.452, bin42.fa_assembly.RAST.CDS.2373, bin42.fa_assembly.RAST.CDS.2698, bin42.fa_assembly.RAST.CDS.2698_mRNA, bin42.fa_assembly.RAST.CDS.2152, bin42.fa_assembly.RAST.CDS.349, bin42.fa_assembly.RAST.CDS.1198, bin42.fa_assembly.RAST.CDS.2560, bin42.fa_assembly.RAST.CDS.281, bin42.fa_assembly.RAST.CDS.349_mRNA, bin42.fa_assembly.RAST.CDS.520, bin42.fa_assembly.RAST.CDS.281_mRNA, bin42.fa_assembly.RAST.CDS.2560_mRNA, bin42.fa_assembly.RAST.CDS.351, bin42.fa_assembly.RAST.CDS.351_mRNA, bin42.fa_assembly.RAST.CDS.2161, bin42.fa_assembly.RAST.CDS.1198_mRNA, bin42.fa_assembly.RAST.CDS.520_mRNA, bin42.fa_assembly.RAST.CDS.1032_mRNA, bin42.fa_assembly.RAST.CDS.1032, bin42.fa_assembly.RAST.CDS.2161_mRNA, bin42.fa_assembly.RAST.CDS.2729_mRNA, bin42.fa_assembly.RAST.CDS.453_mRNA, bin42.fa_assembly.RAST.CDS.453, bin42.fa_assembly.RAST.CDS.454, bin42.fa_assembly.RAST.CDS.2729, bin42.fa_assembly.RAST.CDS.454_mRNA, bin42.fa_assembly.RAST.CDS.124, bin42.fa_assembly.RAST.CDS.124_mRNA, bin42.fa_assembly.RAST.CDS.1057, bin42.fa_assembly.RAST.CDS.213, bin42.fa_assembly.RAST.CDS.564, bin42.fa_assembly.RAST.CDS.1144, bin42.fa_assembly.RAST.CDS.1876, bin42.fa_assembly.RAST.CDS.1144_mRNA, bin42.fa_assembly.RAST.CDS.1147, bin42.fa_assembly.RAST.CDS.1689_mRNA, bin42.fa_assembly.RAST.CDS.1506_mRNA, bin42.fa_assembly.RAST.CDS.427, bin42.fa_assembly.RAST.CDS.563, bin42.fa_assembly.RAST.CDS.2691, bin42.fa_assembly.RAST.CDS.563_mRNA, bin42.fa_assembly.RAST.CDS.1318, bin42.fa_assembly.RAST.CDS.2691_mRNA, bin42.fa_assembly.RAST.CDS.564_mRNA, bin42.fa_assembly.RAST.CDS.1070, bin42.fa_assembly.RAST.CDS.1070_mRNA, bin42.fa_assembly.RAST.CDS.1506, bin42.fa_assembly.RAST.CDS.1147_mRNA, bin42.fa_assembly.RAST.CDS.1689, bin42.fa_assembly.RAST.CDS.1876_mRNA, bin42.fa_assembly.RAST.CDS.1318_mRNA, bin42.fa_assembly.RAST.CDS.427_mRNA, bin42.fa_assembly.RAST.CDS.2091_mRNA, bin42.fa_assembly.RAST.CDS.2091, bin42.fa_assembly.RAST.CDS.621_mRNA, bin42.fa_assembly.RAST.CDS.621, bin42.fa_assembly.RAST.CDS.2016, bin42.fa_assembly.RAST.CDS.2016_mRNA, bin42.fa_assembly.RAST.CDS.772, bin42.fa_assembly.RAST.CDS.1804_mRNA, bin42.fa_assembly.RAST.CDS.1804